Pathway: Metabolic pathways - Cloacibacillus porcorum (part 5 of 6)
KEGG pathway cpor01100
Organism: Cloacibacillus porcorum (Prokaryotes > Bacteria > Synergistota > Cloacibacillus)
The steps and any description are KEGG's general ones. This genome's genes are matched to them by orthology.

## Further reactions
- (S)-Lactate <=> Lactoyl-CoA. Lactoyl-CoA + Propanoate <=> (S)-Lactate + Propanoyl-CoA (R01449, EC 2.8.3.1). Catalysed by propionate CoA-transferase: BED41_10210.
- Pyruvate <=> Acetyl-CoA. Acetyl-CoA + Formate <=> CoA + Pyruvate (R00212, EC 2.3.1.54). Catalysed by formate C-acetyltransferase: BED41_05625.
- Pyruvate <=> L-Cysteine. L-Cysteine + H2O <=> Hydrogen sulfide + Pyruvate + Ammonia (R00782, EC 4.4.1.13). Catalysed by cysteine-S-conjugate beta-lyase: BED41_03065.
- L-Cystine <=> Thiocysteine. L-Cystine + H2O <=> Pyruvate + Ammonia + Thiocysteine (R02408, EC 4.4.1.13). Catalysed by cysteine-S-conjugate beta-lyase: BED41_03065.
- L-Cysteate <=> 3-Sulfopyruvate. L-Cysteate + 2-Oxoglutarate <=> 3-Sulfopyruvate + L-Glutamate (R02433, EC 2.6.1.1). Catalysed by aspartate aminotransferase: BED41_10895.
- D-Alanine <=> D-Alanyl-D-alanine. ATP + 2 D-Alanine <=> ADP + Orthophosphate + D-Alanyl-D-alanine (R01150, EC 6.3.2.4). Catalysed by D-alanine-D-alanine ligase: BED41_07015.
- Pyruvate <=> Mercaptopyruvate. Mercaptopyruvate + Thioredoxin <=> Hydrogen sulfide + Pyruvate + Thioredoxin disulfide (R03105, EC 2.8.1.2). Catalysed by thiosulfate/3-mercaptopyruvate sulfurtransferase: BED41_13290.
- 3-Sulfinylpyruvate <=> 3-Sulfino-L-alanine. 3-Sulfino-L-alanine + 2-Oxoglutarate <=> 3-Sulfinylpyruvate + L-Glutamate (R02619, EC 2.6.1.1). Catalysed by aspartate aminotransferase: BED41_10895.
- 3-Sulfino-L-alanine <=> Sulfur dioxide. 3-Sulfino-L-alanine <=> L-Alanine + Sulfur dioxide (R00863, EC 4.1.1.12). Catalysed by aspartate 4-decarboxylase: BED41_13885.
- L-Cysteine + [Enzyme]-cysteine <=> [Enzyme]-S-sulfanylcysteine. [Enzyme]-cysteine + L-Cysteine <=> [Enzyme]-S-sulfanylcysteine + L-Alanine (R07460, EC 2.8.1.7). Catalysed by cysteine desulfurase: BED41_04515.
- 3-Sulfino-L-alanine <=> Hypotaurine. 3-Sulfino-L-alanine <=> Hypotaurine + CO2 (R02466, EC 4.1.1.15). Catalysed by glutamate decarboxylase: BED41_13890.
- Taurine <=> L-Cysteate. L-Cysteate <=> Taurine + CO2 (R01682, EC 4.1.1.15). Catalysed by glutamate decarboxylase: BED41_13890.
- Mercaptopyruvate <=> L-Cysteine. L-Cysteine + 2-Oxoglutarate <=> Mercaptopyruvate + Glutamate (R00896, EC 2.6.1.1). Catalysed by aspartate aminotransferase: BED41_10895.
- Phosphoenolpyruvate <=> Pyruvate. Nucleoside triphosphate + Pyruvate <=> NDP + Phosphoenolpyruvate (R02320, EC 2.7.1.40). Catalysed by pyruvate kinase: BED41_06595.
- Oxaloacetate <=> Pyruvate. Oxaloacetate + 2 Sodium cation <=> Pyruvate + CO2 + 2 Sodium cation (R12212, EC 7.2.4.2). Catalysed by carboxybiotin decarboxylase: BED41_04310, BED41_12265, BED41_13460.
- L-Threonine O-3-phosphate <=> D-1-Aminopropan-2-ol O-phosphate. L-Threonine O-3-phosphate <=> D-1-Aminopropan-2-ol O-phosphate + CO2 (R06530, EC 4.1.1.81). Catalysed by threonine-phosphate decarboxylase: BED41_15345.
- Glyoxylate <=> Glycolate. Glycolate + NAD+ <=> Glyoxylate + NADH + H+ (R00717, EC 1.1.1.29). Catalysed by glycerate dehydrogenase: BED41_12455.
- D-Glutamate <=> D-Glutamine. D-Glutamine + H2O <=> D-Glutamate + Ammonia (R01579, EC 3.5.1.2). Catalysed by glutaminase: BED41_06480; phosphoribosylformylglycinamidine synthase subunit PurQ / glutaminase: BED41_07290.
- 5'-Methylthioadenosine <=> 5'-S-Methyl-5'-thioinosine. 5'-Methylthioadenosine + H2O <=> 5'-S-Methyl-5'-thioinosine + Ammonia (R09660, EC 3.5.4.31). Catalysed by 5-methylthioadenosine/S-adenosylhomocysteine deaminase: BED41_09665.
- 4-Hydroxybutanoic acid <=> Succinate semialdehyde. 4-Hydroxybutanoic acid + NAD+ <=> Succinate semialdehyde + NADH + H+ (R01644, EC 1.1.1.61). Catalysed by 4-hydroxybutyrate dehydrogenase: BED41_04035.
- (S)-Methylmalonate semialdehyde <=> Propanoyl-CoA. (S)-Methylmalonate semialdehyde + CoA + NAD+ <=> Propanoyl-CoA + CO2 + NADH + H+ (R00935, EC 1.2.1.27). Catalysed by malonate-semialdehyde dehydrogenase (acetylating) / methylmalonate-semialdehyde dehydrogenase: BED41_05595.
- (S)-Methylmalonate semialdehyde <=> Methylmalonate. (S)-Methylmalonate semialdehyde + NAD+ + H2O <=> Methylmalonate + NADH + H+ (R03869, EC 1.2.1.3). Catalysed by aldehyde dehydrogenase (NAD+): BED41_00575, BED41_15810.
- L-Phenylalanine <=> N-Acetyl-L-phenylalanine. Acetyl-CoA + L-Phenylalanine <=> CoA + N-Acetyl-L-phenylalanine (R00693, EC 2.3.1.53). Catalysed by L-phenylalanine/L-methionine N-acetyltransferase: BED41_03905, BED41_04320.
- GTP <=> GMP. GTP + H2O <=> GMP + Diphosphate (R00426, EC 3.6.1.9). Catalysed by nucleoside triphosphate diphosphatase: BED41_06715.
- GTP <=> Guanosine 3'-diphosphate 5'-triphosphate. ATP + GTP <=> AMP + Guanosine 3'-diphosphate 5'-triphosphate (R00429, EC 2.7.6.5). Catalysed by GTP diphosphokinase / guanosine-3',5'-bis(diphosphate) 3'-diphosphatase: BED41_05895.
- Guanosine 3'-diphosphate 5'-triphosphate <=> Guanosine 3',5'-bis(diphosphate). Guanosine 3'-diphosphate 5'-triphosphate + H2O <=> Guanosine 3',5'-bis(diphosphate) + Orthophosphate (R03409, EC 3.6.1.11, 3.6.1.40). Catalysed by exopolyphosphatase / guanosine-5'-triphosphate,3'-diphosphate pyrophosphatase: BED41_00455, BED41_00850.
- Guanosine 3',5'-bis(diphosphate) <=> GDP. Guanosine 3',5'-bis(diphosphate) + H2O <=> GDP + Diphosphate (R00336, EC 3.1.7.2). Catalysed by GTP diphosphokinase / guanosine-3',5'-bis(diphosphate) 3'-diphosphatase: BED41_05895.
- GDP <=> GTP. GTP + Pyruvate <=> GDP + Phosphoenolpyruvate (R00430, EC 2.7.1.40). Catalysed by pyruvate kinase: BED41_06595.
- Guanine <=> GMP. GMP + Diphosphate <=> Guanine + 5-Phospho-alpha-D-ribose 1-diphosphate (R01229, EC 2.4.2.22, 2.4.2.8). Catalysed by hypoxanthine phosphoribosyltransferase: BED41_06935; xanthine phosphoribosyltransferase: BED41_02510.
- Xanthine <=> Xanthosine 5'-phosphate. Xanthosine 5'-phosphate + Diphosphate <=> Xanthine + 5-Phospho-alpha-D-ribose 1-diphosphate (R02142, EC 2.4.2.22, 2.4.2.8). Catalysed by hypoxanthine phosphoribosyltransferase: BED41_06935; xanthine phosphoribosyltransferase: BED41_02510.
- Xanthosine 5'-phosphate <=> Xanthosine. Xanthosine 5'-phosphate + H2O <=> Xanthosine + Orthophosphate (R02719, EC 3.1.3.5). Catalysed by 5'/3'-nucleotidase: BED41_10830; 5'-nucleotidase / UDP-sugar diphosphatase: BED41_12065.
- Xanthosine <=> Xanthine. Xanthosine + Orthophosphate <=> Xanthine + alpha-D-Ribose 1-phosphate (R02297, EC 2.4.2.1). Catalysed by purine-nucleoside phosphorylase: BED41_09590; purine/pyrimidine-nucleoside phosphorylase: BED41_02915, BED41_04390.
- dGTP <=> dGMP. dGTP + H2O <=> dGMP + Diphosphate (R01855, EC 3.6.1.-). Catalysed by XTP/dITP diphosphohydrolase: BED41_02700.
- dGTP <=> Deoxyguanosine. dGTP + H2O <=> Deoxyguanosine + Triphosphate (R01856, EC 3.1.5.1). Catalysed by dGTPase: BED41_06770.
- Deoxyguanosine <=> dGMP. dGMP + H2O <=> Deoxyguanosine + Orthophosphate (R01968, EC 3.1.3.5). Catalysed by 5'/3'-nucleotidase: BED41_10830; 5'-nucleotidase / UDP-sugar diphosphatase: BED41_12065.
- Deoxyguanosine <=> Guanine. Deoxyguanosine + Orthophosphate <=> Guanine + 2-Deoxy-D-ribose 1-phosphate (R01969, EC 2.4.2.1). Catalysed by purine-nucleoside phosphorylase: BED41_09590.
- GTP <=> dGTP. GTP + Formate <=> dGTP + CO2 + H2O (R11633, EC 1.1.98.6). Catalysed by ribonucleoside-triphosphate reductase (formate): BED41_03665.
- Tetrahydrofolate <=> Folinic acid. Folinic acid + L-Glutamate <=> Tetrahydrofolate + N-Formyl-L-glutamate (R03189, EC 2.1.2.5). Catalysed by glutamate formiminotransferase / 5-formyltetrahydrofolate cyclo-ligase: BED41_03785, BED41_07870.
- Folinic acid <=> 5,10-Methenyltetrahydrofolate. ATP + Folinic acid + H+ <=> ADP + Orthophosphate + 5,10-Methenyltetrahydrofolate (R02301, EC 6.3.3.2). Catalysed by glutamate formiminotransferase / 5-formyltetrahydrofolate cyclo-ligase: BED41_03785, BED41_07870.
- Tetrahydrofolate <=> 10-Formyltetrahydrofolate. L-Methionyl-tRNA + 10-Formyltetrahydrofolate <=> Tetrahydrofolate + N-Formylmethionyl-tRNA (R03940, EC 2.1.2.9). Catalysed by methionyl-tRNA formyltransferase: BED41_09605.
- Tetrahydrofolate <=> 5,10-Methenyltetrahydrofolate. 5'-Phosphoribosylglycinamide + 5,10-Methenyltetrahydrofolate + H2O <=> 5'-Phosphoribosyl-N-formylglycinamide + Tetrahydrofolate (R04326, EC 2.1.2.2). Catalysed by phosphoribosylglycinamide formyltransferase 1: BED41_07260.
- L-Methionine <=> Methanethiol. O-Acetyl-L-homoserine + Methanethiol <=> L-Methionine + Acetate (R00651, EC 2.5.1.49). Catalysed by O-acetylhomoserine (thiol)-lyase: BED41_15500.
- Thiosulfate <=> Sulfite. Thiosulfate + Cyanide ion <=> Sulfite + Thiocyanate (R01931, EC 2.8.1.1). Catalysed by thiosulfate/3-mercaptopyruvate sulfurtransferase: BED41_13290.
- Adenylyl sulfate <=> P1,P4-Bis(5'-adenosyl)tetraphosphate. Adenylyl sulfate + ATP <=> Sulfate + P1,P4-Bis(5'-adenosyl)tetraphosphate (R01618, EC 2.7.7.53). Catalysed by ATP adenylyltransferase: BED41_00130.
- Adenosine <=> Adenine. Adenosine + Orthophosphate <=> Adenine + alpha-D-Ribose 1-phosphate (R01561, EC 2.4.2.1). Catalysed by purine-nucleoside phosphorylase: BED41_09590; purine-nucleoside/S-methyl-5'-thioadenosine phosphorylase / adenosine deaminase: BED41_08040; purine/pyrimidine-nucleoside phosphorylase: BED41_02915, BED41_04390.
- P1,P4-Bis(5'-adenosyl)tetraphosphate <=> ADP. ADP + ATP <=> Orthophosphate + P1,P4-Bis(5'-adenosyl)tetraphosphate (R00126, EC 2.7.7.53). Catalysed by ATP adenylyltransferase: BED41_00130.
- ATP <=> AMP. ATP + H2O <=> AMP + Diphosphate (R00087, EC 3.6.1.9). Catalysed by nucleoside triphosphate diphosphatase: BED41_06715.
- dATP <=> dADP. dATP + Pyruvate <=> dADP + Phosphoenolpyruvate (R01138, EC 2.7.1.40). Catalysed by pyruvate kinase: BED41_06595.
- dADP <=> dAMP. ATP + dAMP <=> ADP + dADP (R01547, EC 2.7.4.3). Catalysed by adenylate kinase: BED41_05185.
- dAMP <=> Deoxyadenosine. dAMP + H2O <=> Deoxyadenosine + Orthophosphate (R02088, EC 3.1.3.5). Catalysed by 5'/3'-nucleotidase: BED41_10830; 5'-nucleotidase / UDP-sugar diphosphatase: BED41_12065.
- Deoxyadenosine <=> Adenine. Deoxyadenosine + Orthophosphate <=> Adenine + 2-Deoxy-D-ribose 1-phosphate (R02557, EC 2.4.2.1). Catalysed by purine-nucleoside phosphorylase: BED41_09590.
- ATP <=> dATP. ATP + Formate <=> dATP + CO2 + H2O (R11634, EC 1.1.98.6). Catalysed by ribonucleoside-triphosphate reductase (formate): BED41_03665.
- Cob(I)yrinate a,c diamide <=> Adenosyl cobyrinate a,c diamide. Cob(I)yrinate a,c diamide + ATP <=> Adenosyl cobyrinate a,c diamide + Triphosphate (R05220, EC 2.5.1.17). Catalysed by cob(I)alamin adenosyltransferase: BED41_04565; cob(I)alamin adenosyltransferase: BED41_02905, BED41_15445.
- Hypoxanthine <=> Adenine. Adenine + H2O <=> Hypoxanthine + Ammonia (R01244, EC 3.5.4.2). Catalysed by adenine deaminase: BED41_10720.
- Hypoxanthine <=> Deoxyinosine. Deoxyinosine + Orthophosphate <=> Hypoxanthine + 2-Deoxy-D-ribose 1-phosphate (R02748, EC 2.4.2.1). Catalysed by purine-nucleoside phosphorylase: BED41_09590.
- IMP <=> Hypoxanthine. IMP + Diphosphate <=> Hypoxanthine + 5-Phospho-alpha-D-ribose 1-diphosphate (R01132, EC 2.4.2.8). Catalysed by hypoxanthine phosphoribosyltransferase: BED41_06935.
- Dimethylallyl diphosphate <=> tRNA containing 6-isopentenyladenosine. Dimethylallyl diphosphate + tRNA adenine <=> Diphosphate + tRNA containing 6-isopentenyladenosine (R01122, EC 2.5.1.75). Catalysed by tRNA dimethylallyltransferase: BED41_09625.
- 2-Oxobutanoate <=> Propanoyl-CoA. 2 Oxidized ferredoxin + 2-Oxobutanoate + CoA <=> 2 Reduced ferredoxin + Propanoyl-CoA + CO2 + 2 H+ (R01199, EC 1.2.7.1). Catalysed by pyruvate ferredoxin oxidoreductase alpha subunit: porA; pyruvate ferredoxin oxidoreductase beta subunit: BED41_12010; pyruvate ferredoxin oxidoreductase delta subunit: BED41_12000.
- 2-Oxobutanoate <=> Propanoyl-CoA. 2-Oxobutanoate + CoA <=> Propanoyl-CoA + Formate (R06987, EC 2.3.1.54). Catalysed by formate C-acetyltransferase: BED41_05625.
- D-Fructose 1-phosphate <=> Glycerone phosphate. D-Fructose 1-phosphate <=> Glycerone phosphate + D-Glyceraldehyde (R02568, EC 4.1.2.13). Catalysed by fructose-bisphosphate aldolase, class II: BED41_12205.
- beta-D-Glucose <=> beta-D-Glucose 6-phosphate. ATP + beta-D-Glucose <=> ADP + beta-D-Glucose 6-phosphate (R01600, EC 2.7.1.2). Catalysed by glucokinase: BED41_11630.
- CTP <=> CMP. CTP + H2O <=> CMP + Diphosphate (R00515, EC 3.6.1.9, 3.6.1.-). Catalysed by nucleoside triphosphate diphosphatase: BED41_06715; nucleoside triphosphate pyrophosphatase: BED41_08610.
- CMP <=> Cytidine. CMP + H2O <=> Cytidine + Orthophosphate (R00511, EC 3.1.3.5). Catalysed by 5'/3'-nucleotidase: BED41_10830; 5'-nucleotidase / UDP-sugar diphosphatase: BED41_12065.
- Cytidine <=> Uridine. Cytidine + H2O <=> Uridine + Ammonia (R01878, EC 3.5.4.5). Catalysed by cytidine deaminase: BED41_06740, BED41_12055.
- Uracil <=> Cytosine. Cytosine + H2O <=> Uracil + Ammonia (R00974, EC 3.5.4.1). Catalysed by cytosine/creatinine deaminase: BED41_09815.
- Cytidine <=> Cytosine. Cytidine + Orthophosphate <=> Cytosine + alpha-D-Ribose 1-phosphate (R02296, EC 2.4.2.2). Catalysed by pyrimidine-nucleoside phosphorylase: BED41_09585; purine/pyrimidine-nucleoside phosphorylase: BED41_02915, BED41_04390.
- CMP <=> Cytidine. ATP + Cytidine <=> ADP + CMP (R00513, EC 2.7.1.48). Catalysed by uridine kinase: BED41_14655.
- CMP <=> Cytidine. UTP + Cytidine <=> UDP + CMP (R00516). Catalysed by uridine kinase: BED41_14655.
- CMP <=> Cytidine. GTP + Cytidine <=> GDP + CMP (R00517, EC 2.7.1.48). Catalysed by uridine kinase: BED41_14655.
- CMP <=> Cytidine. dATP + Cytidine <=> dADP + CMP (R01548). Catalysed by uridine kinase: BED41_14655.
- CMP <=> Cytidine. dGTP + Cytidine <=> dGDP + CMP (R02091). Catalysed by uridine kinase: BED41_14655.
- CMP <=> Cytidine. dCTP + Cytidine <=> dCDP + CMP (R02371). Catalysed by uridine kinase: BED41_14655.
- CMP <=> Cytidine. dUTP + Cytidine <=> dUDP + CMP (R02372). Catalysed by uridine kinase: BED41_14655.
- CDP <=> CMP. ATP + CMP <=> ADP + CDP (R00512, EC 2.7.4.25). Catalysed by CMP/dCMP kinase: BED41_10705.
- dUDP <=> dUMP. ATP + dUMP <=> ADP + dUDP (R02098, EC 2.7.4.9). Catalysed by dTMP kinase: BED41_09540.
- dUMP <=> dCMP. dCMP + H2O <=> dUMP + Ammonia (R01663, EC 3.5.4.12). Catalysed by dCMP deaminase: BED41_15070.
- dUTP <=> UTP. UTP + Formate <=> dUTP + CO2 + H2O (R11635, EC 1.1.98.6). Catalysed by ribonucleoside-triphosphate reductase (formate): BED41_03665.
- CTP <=> dCTP. CTP + Formate <=> dCTP + CO2 + H2O (R11636, EC 1.1.98.6). Catalysed by ribonucleoside-triphosphate reductase (formate): BED41_03665.
- Glutaconyl-1-CoA <=> Crotonoyl-CoA. Glutaconyl-1-CoA <=> Crotonoyl-CoA + CO2 (R03028, EC 1.3.8.6, 7.2.4.5). Catalysed by carboxybiotin decarboxylase: BED41_04310, BED41_12265, BED41_13460.
- L-Serine <=> Dehydroalanine. L-Serine <=> Dehydroalanine + H2O (R00590, EC 4.3.1.17). Catalysed by L-serine dehydratase: BED41_01675, BED41_09580, BED41_13005, BED41_13010.
- D-Glycerate <=> 2-Hydroxy-3-oxopropanoate. D-Glycerate + NAD+ <=> 2-Hydroxy-3-oxopropanoate + NADH + H+ (R01745, EC 1.1.1.60). Catalysed by 2-hydroxy-3-oxopropionate reductase: BED41_10130.
- D-Glycerate <=> 2-Hydroxy-3-oxopropanoate. D-Glycerate + NADP+ <=> 2-Hydroxy-3-oxopropanoate + NADPH + H+ (R01747, EC 1.1.1.60). Catalysed by 2-hydroxy-3-oxopropionate reductase: BED41_10130.
- Hydroxyproline <=> L-1-Pyrroline-3-hydroxy-5-carboxylate. Hydroxyproline + NAD+ <=> L-1-Pyrroline-3-hydroxy-5-carboxylate + NADH + H+ (R03291, EC 1.5.1.2). Catalysed by pyrroline-5-carboxylate reductase: BED41_04340, BED41_04375, BED41_04635, BED41_11805, BED41_14745, BED41_15100.
- Hydroxyproline <=> L-1-Pyrroline-3-hydroxy-5-carboxylate. Hydroxyproline + NADP+ <=> L-1-Pyrroline-3-hydroxy-5-carboxylate + NADPH + H+ (R03293, EC 1.5.1.2). Catalysed by pyrroline-5-carboxylate reductase: BED41_04340, BED41_04375, BED41_04635, BED41_11805, BED41_14745, BED41_15100.
- Hydroxyproline <=> (S)-1-Pyrroline-5-carboxylate. Hydroxyproline <=> (S)-1-Pyrroline-5-carboxylate + H2O (R11819, EC 4.2.1.172). Catalysed by trans-4-hydroxy-L-proline dehydratase: BED41_02450.
- L-Proline <=> D-Proline (R01255, EC 5.1.1.4). Catalysed by proline racemase: BED41_12175, BED41_12365, BED41_14825, BED41_14845.
- alpha-D-Ribose 1-phosphate <=> D-Ribose 5-phosphate (R01057, EC 5.4.2.2). Catalysed by phosphoglucomutase: BED41_11325; phosphomannomutase / phosphoglucomutase: BED41_14090.
- UMP <=> UTP. UTP + H2O <=> UMP + Diphosphate (R00662, EC 3.6.1.9, 3.6.1.-). Catalysed by nucleoside triphosphate diphosphatase: BED41_06715; nucleoside triphosphate pyrophosphatase: BED41_08610.
- UMP <=> Uridine. UMP + H2O <=> Uridine + Orthophosphate (R00963, EC 3.1.3.5). Catalysed by 5'/3'-nucleotidase: BED41_10830; 5'-nucleotidase / UDP-sugar diphosphatase: BED41_12065.
- UMP <=> Uracil. UMP + Diphosphate <=> Uracil + 5-Phospho-alpha-D-ribose 1-diphosphate (R00966, EC 2.4.2.9). Catalysed by uracil phosphoribosyltransferase: BED41_08020; pyrimidine operon attenuation protein / uracil phosphoribosyltransferase: BED41_09915.
- UMP <=> Uridine. UTP + Uridine <=> UDP + UMP (R00967). Catalysed by uridine kinase: BED41_14655.
- UMP <=> Uridine. GTP + Uridine <=> GDP + UMP (R00968, EC 2.7.1.48). Catalysed by uridine kinase: BED41_14655.
- UMP <=> Uridine. ITP + Uridine <=> IDP + UMP (R00970). Catalysed by uridine kinase: BED41_14655.
- UMP <=> Uridine. dGTP + Uridine <=> dGDP + UMP (R01880). Catalysed by uridine kinase: BED41_14655.
- UMP <=> Uridine. dTTP + Uridine <=> dTDP + UMP (R02097). Catalysed by uridine kinase: BED41_14655.
- UMP <=> Uridine. dCTP + Uridine <=> dCDP + UMP (R02327). Catalysed by uridine kinase: BED41_14655.
- UMP <=> Uridine. dUTP + Uridine <=> dUDP + UMP (R02332). Catalysed by uridine kinase: BED41_14655.
- Riboflavin <=> FMN. FMN + H2O <=> Riboflavin + Orthophosphate (R00548, EC 3.1.3.2). Catalysed by 4-phytase / acid phosphatase: BED41_01000.
- Thiamin diphosphate <=> Thiamin triphosphate. Thiamin diphosphate + ADP <=> Thiamin triphosphate + AMP (R11319, EC 2.7.4.3). Catalysed by adenylate kinase: BED41_05185.
- meso-2,6-Diaminoheptanedioate <=> UDP-N-acetylmuramoyl-L-alanyl-gamma-D-glutamyl-meso-2,6-diaminopimelate. ATP + UDP-N-acetylmuramoyl-L-alanyl-D-glutamate + meso-2,6-Diaminoheptanedioate <=> ADP + Orthophosphate + UDP-N-acetylmuramoyl-L-alanyl-gamma-D-glutamyl-meso-2,6-diaminopimelate (R02788, EC 6.3.2.13). Catalysed by UDP-N-acetylmuramoyl-L-alanyl-D-glutamate--2,6-diaminopimelate ligase: BED41_07520.
- UDP-N-acetylmuramoyl-L-alanyl-gamma-D-glutamyl-meso-2,6-diaminopimelate <=> UDP-N-acetylmuramoyl-L-alanyl-D-glutamyl-6-carboxy-L-lysyl-D-alanyl-D-alanine. ATP + UDP-N-acetylmuramoyl-L-alanyl-gamma-D-glutamyl-meso-2,6-diaminopimelate + D-Alanyl-D-alanine <=> ADP + Orthophosphate + UDP-N-acetylmuramoyl-L-alanyl-D-glutamyl-6-carboxy-L-lysyl-D-alanyl-D-alanine (R04617, EC 6.3.2.10). Catalysed by UDP-N-acetylmuramoyl-tripeptide--D-alanyl-D-alanine ligase: BED41_07525.
- UDP-N-acetylmuramoyl-L-alanyl-D-glutamyl-6-carboxy-L-lysyl-D-alanyl-D-alanine <=> Undecaprenyl-diphospho-N-acetylmuramoyl-L-alanyl-D-glutamyl-meso-2,6-diaminopimeloyl-D-alanyl-D-alanine. UDP-N-acetylmuramoyl-L-alanyl-D-glutamyl-6-carboxy-L-lysyl-D-alanyl-D-alanine + di-trans,poly-cis-Undecaprenyl phosphate <=> UMP + Undecaprenyl-diphospho-N-acetylmuramoyl-L-alanyl-D-glutamyl-meso-2,6-diaminopimeloyl-D-alanyl-D-alanine (R05630, EC 2.7.8.13). Catalysed by phospho-N-acetylmuramoyl-pentapeptide-transferase: BED41_07530.
- Undecaprenyl-diphospho-N-acetylmuramoyl-L-alanyl-D-glutamyl-meso-2,6-diaminopimeloyl-D-alanyl-D-alanine <=> Undecaprenyl-diphospho-N-acetylmuramoyl-(N-acetylglucosamine)-L-alanyl-D-glutamyl-meso-2,6-diaminopimeloyl-D-alanyl-D-alanine. Undecaprenyl-diphospho-N-acetylmuramoyl-L-alanyl-D-glutamyl-meso-2,6-diaminopimeloyl-D-alanyl-D-alanine + UDP-N-acetyl-alpha-D-glucosamine <=> Undecaprenyl-diphospho-N-acetylmuramoyl-(N-acetylglucosamine)-L-alanyl-D-glutamyl-meso-2,6-diaminopimeloyl-D-alanyl-D-alanine + UDP (R05032, EC 2.4.1.227). Catalysed by UDP-N-acetylglucosamine--N-acetylmuramyl-(pentapeptide) pyrophosphoryl-undecaprenol N-acetylglucosamine transferase: BED41_07545.
- UDP-glucose <=> D-Glucose 1-phosphate. UDP-glucose + H2O <=> UMP + D-Glucose 1-phosphate (R00287, EC 3.6.1.9). Catalysed by nucleoside triphosphate diphosphatase: BED41_06715.
- D-Glucuronolactone <=> D-Glucarate. D-Glucuronolactone + NAD+ + 2 H2O <=> D-Glucarate + NADH + H+ (R02957, EC 1.2.1.3). Catalysed by aldehyde dehydrogenase (NAD+): BED41_00575, BED41_15810.
- 5-Dehydro-4-deoxy-D-glucarate <=> 2-Hydroxy-3-oxopropanoate. 5-Dehydro-4-deoxy-D-glucarate <=> Pyruvate + 2-Hydroxy-3-oxopropanoate (R02754, EC 4.1.2.20). Catalysed by 2-dehydro-3-deoxyglucarate aldolase: BED41_05565.
- Cobamide coenzyme <=> Adenosyl cobinamide phosphate. Cobamide coenzyme + H2O <=> Adenosyl cobinamide phosphate + alpha-Ribazole (R12857). Catalysed by adenosylcobalamin phosphodiesterase: BED41_13570.
- Indole-3-acetaldehyde <=> Indole-3-acetate. Indole-3-acetaldehyde + NAD+ + H2O <=> Indole-3-acetate + NADH + H+ (R02678, EC 1.2.1.3). Catalysed by aldehyde dehydrogenase (NAD+): BED41_00575, BED41_15810.
- 3-Indoleacetonitrile <=> Indole-3-acetate. 3-Indoleacetonitrile + 2 H2O <=> Indole-3-acetate + Ammonia (R03093, EC 3.5.5.1). Catalysed by nitrilase: BED41_03630.
- 3-Oxoadipate <=> 2-Maleylacetate. 3-Oxoadipate + NAD+ <=> 2-Maleylacetate + NADH + H+ (R02988, EC 1.3.1.32). Catalysed by maleylacetate reductase: BED41_00510.
- 3-Oxoadipate <=> 2-Maleylacetate. 3-Oxoadipate + NADP+ <=> 2-Maleylacetate + NADPH + H+ (R02989, EC 1.3.1.32). Catalysed by maleylacetate reductase: BED41_00510.
- Nicotinate D-ribonucleotide <=> Nicotinate. Nicotinate D-ribonucleotide + Diphosphate + ADP + Orthophosphate <=> Nicotinate + 5-Phospho-alpha-D-ribose 1-diphosphate + ATP + H2O + H+ (R01724, EC 6.3.4.21). Catalysed by nicotinate phosphoribosyltransferase: BED41_02710.
- Nicotinate <=> Nicotinamide. Nicotinamide + H2O <=> Nicotinate + Ammonia (R01268, EC 3.5.1.19). Catalysed by nicotinamidase/pyrazinamidase: BED41_01450.
- Nicotinate D-ribonucleotide <=> Deamino-NAD+. Deamino-NAD+ + H2O <=> AMP + Nicotinate D-ribonucleotide (R03004, EC 3.6.1.9). Catalysed by nucleoside triphosphate diphosphatase: BED41_06715.
- Nicotinate D-ribonucleotide <=> Nicotinate D-ribonucleoside. Nicotinate D-ribonucleotide + H2O <=> Nicotinate D-ribonucleoside + Orthophosphate (R03346, EC 3.1.3.5). Catalysed by 5'/3'-nucleotidase: BED41_10830; 5'-nucleotidase / UDP-sugar diphosphatase: BED41_12065.
- Nicotinate D-ribonucleoside <=> Nicotinate. Nicotinate D-ribonucleoside + Orthophosphate <=> Nicotinate + alpha-D-Ribose 1-phosphate + H+ (R02295, EC 2.4.2.1). Catalysed by purine-nucleoside phosphorylase: BED41_09590.
- NAD+ <=> NADP+. ATP + NAD+ <=> ADP + NADP+ (R00104, EC 2.7.1.23). Catalysed by NAD+ kinase: BED41_07745.
- NAD+ <=> Nicotinamide. NAD+ + Histone N6-acetyl-L-lysine + H2O <=> Nicotinamide + Histone-L-lysine + O-Acetyl-ADP-ribose + H+ (R10633, EC 2.3.1.286). Catalysed by NAD-dependent protein deacetylase/lipoamidase: BED41_05345.
- NAD+ <=> Nicotinamide. NAD+ + Protein N6-acetyl-L-lysine + H2O <=> Nicotinamide + Protein lysine + O-Acetyl-ADP-ribose + H+ (R10634, EC 2.3.1.286). Catalysed by NAD-dependent protein deacetylase/lipoamidase: BED41_05345.
- dGDP <=> dGTP. dGTP + Pyruvate <=> dGDP + Phosphoenolpyruvate (R01858, EC 2.7.1.40). Catalysed by pyruvate kinase: BED41_06595.
- dGDP <=> dGMP. ATP + dGMP <=> ADP + dGDP (R02090, EC 2.7.4.8). Catalysed by guanylate kinase: BED41_10685.
- dCDP <=> dCMP. ATP + dCMP <=> ADP + dCDP (R01665, EC 2.7.4.25). Catalysed by CMP/dCMP kinase: BED41_10705.
- L-Alanine <=> L-Aspartate. L-Aspartate <=> L-Alanine + CO2 (R00397, EC 4.1.1.12). Catalysed by aspartate 4-decarboxylase: BED41_13885.
- L-Alanine <=> D-Alanine (R00401, EC 5.1.1.1). Catalysed by alanine racemase: BED41_04060, BED41_11990.
- Formylmethanofuran <=> Formate. Formylmethanofuran + H2O <=> Formate + Methanofuran (R08060, EC 1.2.7.12). Catalysed by formylmethanofuran dehydrogenase subunit E: BED41_07380.
- Formate <=> CO2. Formate + Coenzyme F420 <=> CO2 + Reduced coenzyme F420 (R10797, EC 1.17.98.3). Catalysed by formate dehydrogenase (coenzyme F420) alpha subunit: BED41_00295.
- L-Citrulline <=> L-Arginine. L-Arginine + H2O <=> L-Citrulline + Ammonia (R00552, EC 3.5.3.6). Catalysed by arginine deiminase: BED41_07965.
- Indole <=> L-Tryptophan. L-Serine + Indole <=> L-Tryptophan + H2O (R00674, EC 4.2.1.20). Catalysed by tryptophan synthase alpha chain: BED41_09125; tryptophan synthase beta chain: BED41_07155, BED41_09130.
- O-Phospho-L-serine <=> L-Cysteine. O-Phospho-L-serine + Hydrogen sulfide <=> L-Cysteine + Orthophosphate (R07274, EC 2.5.1.47). Catalysed by cysteine synthase: BED41_07230.
- Thymine <=> Thymidine. Thymidine + Orthophosphate <=> Thymine + 2-Deoxy-D-ribose 1-phosphate (R01570, EC 2.4.2.2). Catalysed by pyrimidine-nucleoside phosphorylase: BED41_09585; purine/pyrimidine-nucleoside phosphorylase: BED41_02915, BED41_04390.
- dTTP <=> dTMP. dTTP + H2O <=> dTMP + Diphosphate (R11323, EC 3.6.1.9, 3.6.1.-). Catalysed by nucleoside triphosphate diphosphatase: BED41_06715; nucleoside triphosphate pyrophosphatase: BED41_08610.
- Thymidine <=> dTMP. dTMP + H2O <=> Thymidine + Orthophosphate (R01569, EC 3.1.3.5). Catalysed by 5'/3'-nucleotidase: BED41_10830; 5'-nucleotidase / UDP-sugar diphosphatase: BED41_12065.
- 7,8-Diaminononanoate <=> 8-Amino-7-(carboxyamino)nonanoate. 7,8-Diaminononanoate + CO2 <=> 8-Amino-7-(carboxyamino)nonanoate (R12933, EC 6.3.3.3). Catalysed by dethiobiotin synthetase: BED41_11480.
- Biotin <=> Biotinyl-5'-AMP. ATP + Biotin <=> Diphosphate + Biotinyl-5'-AMP (R01074, EC 6.3.4.15). Catalysed by BirA family transcriptional regulator, biotin operon repressor / biotin---[acetyl-CoA-carboxylase] ligase: BED41_08205.
- Biotinyl-5'-AMP <=> Holo-[carboxylase]. Biotinyl-5'-AMP + Apo-[carboxylase] <=> AMP + Holo-[carboxylase] (R05145, EC 6.3.4.15). Catalysed by BirA family transcriptional regulator, biotin operon repressor / biotin---[acetyl-CoA-carboxylase] ligase: BED41_08205.
- Allantoate <=> (S)-Ureidoglycine. Allantoate + H2O <=> (S)-Ureidoglycine + Ammonia + CO2 (R02423, EC 3.5.3.9). Catalysed by allantoate deiminase: BED41_01040.
- (S)-Ureidoglycine <=> (S)-Ureidoglycolate. (S)-Ureidoglycine + H2O <=> (S)-Ureidoglycolate + Ammonia (R05554, EC 3.5.3.26). Catalysed by (S)-ureidoglycine aminohydrolase: BED41_14280.
- Maltose <=> D-Glucose. Amylose + n D-Glucose <=> n Maltose (R05196, EC 2.4.1.25). Catalysed by 4-alpha-glucanotransferase: BED41_04230.
- S-Adenosyl-L-homocysteine <=> S-Inosyl-L-homocysteine. S-Adenosyl-L-homocysteine + H2O <=> S-Inosyl-L-homocysteine + Ammonia (R00193, EC 3.5.4.28). Catalysed by 5-methylthioadenosine/S-adenosylhomocysteine deaminase: BED41_09665.
- Trimethylamine <=> Betaine. Acetyl phosphate + Trimethylamine + Thioredoxin disulfide + H2O <=> Betaine + Orthophosphate + Thioredoxin (R07228, EC 1.21.4.4). Catalysed by glycine/sarcosine/betaine reductase complex component A: BED41_11205, BED41_11210; glycine/sarcosine/betaine reductase complex component C subunit alpha: BED41_12425; glycine/sarcosine/betaine reductase complex component C subunit beta: BED41_12430; betaine reductase complex component B subunit alpha: BED41_11310, BED41_12495; betaine reductase complex component B subunit beta: BED41_11305, BED41_12490.
- Molybdoenzyme molybdenum cofactor <=> Guanylyl molybdenum cofactor. Molybdoenzyme molybdenum cofactor + GTP <=> Guanylyl molybdenum cofactor + Diphosphate (R11581, EC 2.7.7.77). Catalysed by molybdenum cofactor guanylyltransferase: BED41_14950.
- Molybdoenzyme molybdenum cofactor <=> Cytidylyl molybdenum cofactor. Molybdoenzyme molybdenum cofactor + CTP <=> Cytidylyl molybdenum cofactor + Diphosphate (R11582, EC 2.7.7.76). Catalysed by molybdenum cofactor cytidylyltransferase: BED41_13775.
- 5-Oxoproline <=> L-Glutamate. ATP + 5-Oxoproline + 2 H2O <=> ADP + Orthophosphate + L-Glutamate (R00251, EC 3.5.2.9). Catalysed by 5-oxoprolinase (ATP-hydrolysing) subunit A: BED41_08745.
- Propanoate <=> Propanoyl-CoA. Acetyl-CoA + Propanoate <=> Acetate + Propanoyl-CoA (R00928, EC 2.8.3.1). Catalysed by propionate CoA-transferase: BED41_10210.
- Propanoate <=> Propanoyl phosphate. ATP + Propanoate <=> ADP + Propanoyl phosphate (R01353, EC 2.7.2.1). Catalysed by acetate kinase: BED41_06145.
- D-Tagatose 6-phosphate <=> D-Tagatose 1,6-bisphosphate. D-Tagatose 6-phosphate + ATP <=> D-Tagatose 1,6-bisphosphate + ADP (R03236, EC 2.7.1.11). Catalysed by 6-phosphofructokinase 1: BED41_06970.
